# Two-component system - Rhizobium sp. 11515TR
KEGG pathway rhr02020
Organism: Rhizobium sp. 11515TR (Prokaryotes > Bacteria > Alphaproteobacteria > Rhizobium)
Derived from the reference map by orthology, which does not show that the pathway is active here.
Class: Environmental Information Processing > Signal transduction

Two-component signal transduction systems enable bacteria to sense, respond, and adapt to changes in their environment or in their intracellular state. Each two-component system consists of a sensor protein-histidine kinase (HK) and a response regulator (RR). In the prototypical two-component pathway, the sensor HK phosphorylates its own conserved His residue in response to a signal(s) in the environment. Subsequently, the phosphoryl group of HK is transferred onto a specific Asp residue on the RR. The activated RR can then effect changes in cellular physiology, often by regulating gene expression. Two-component pathways thus often enable cells to sense and respond to stimuli by inducing changes in transcription.

## Interactions and regulation (reference wiring, genes placed by orthology)
  Key: -> activation, -| inhibition, => induced expression, =| repressed expression, --- binding, -+- dissociation, ..> indirect effect, -/- lost interaction, ... state change.
  Orthophosphate is linked to phoR (relation type not given)
  phoR -> phoB/CKA34_02175 [phoB]/CKA34_02250 [phoB] (phosphorylation)
  phoB/CKA34_02175 [phoB]/CKA34_02250 [phoB] => CKA34_24465 [ALP]
  Potassium cation is linked to CKA34_03775 [envZ]/CKA34_15495 [envZ] (relation type not given)
  CKA34_03775 [envZ]/CKA34_15495 [envZ] -> CKA34_15490 [ompR] (phosphorylation)
  Potassium cation -> CKA34_25960 [kdpD]
  CKA34_25960 [kdpD] -> CKA34_25965 [kdpE] (phosphorylation)
  CKA34_25965 [kdpE] => CKA34_25945 [kdpA]; kdpB; CKA34_25955 [kdpC]
  CKA34_00755 [tctE] -> CKA34_00750 [tctD] (phosphorylation)
  CKA34_05445 [glnD] -> CKA34_12390 [glnB]
  CKA34_12390 [glnB] -> CKA34_12115 [glnL]
  CKA34_12115 [glnL] -> ntrC (phosphorylation)
  ntrC => glnA group (glnA, glnT, CKA34_06090 [glnA], CKA34_06620 [glnA], CKA34_08740 [glnA], CKA34_14950 [glnA])
  Nitrogen is linked to CKA34_12115 [glnL] and CKA34_12130 [ntrY] (relation type not given)
  CKA34_12130 [ntrY] -> CKA34_12135 [ntrX] (phosphorylation)
  Succinate/(S)-Malate/L-Aspartate is linked to CKA34_20555 [dctB] (relation type not given)
  CKA34_20555 [dctB] -> CKA34_20560 [dctD]/CKA34_24650 [dctD] (phosphorylation)
  CKA34_20560 [dctD]/CKA34_24650 [dctD] => CKA34_20550 [dctA]
  CKA34_03030 [chvG] -> CKA34_03035 [chvI] (phosphorylation)
  the complex of CKA34_06265 [cheA]/CKA34_24295 [cheA] + CKA34_01725 [mcp] group (CKA34_01725 [mcp], CKA34_05550 [mcp], CKA34_05680 [mcp], CKA34_06015 [mcp], CKA34_06250 [mcp], CKA34_06630 [mcp], CKA34_07390 [mcp], CKA34_07535 [mcp], CKA34_19530 [mcp], CKA34_21935 [mcp], CKA34_24305 [mcp], CKA34_24310 [mcp], CKA34_27450 [mcp], CKA34_27465 [mcp], CKA34_28030 [mcp], CKA34_30190 [mcp]) + CKA34_06270 [cheW] group (CKA34_06270 [cheW], CKA34_14665 [cheW], CKA34_19525 [cheW], CKA34_24300 [cheW], CKA34_24315 [cheW], CKA34_27455 [cheW]) -> CKA34_06260 [cheY] group (CKA34_06260 [cheY], CKA34_06285 [cheY], CKA34_16850 [cheY], CKA34_24290 [cheY]); CKA34_06280 [cheB]/CKA34_24325 [cheB]/CKA34_27415 [cheB] (phosphorylation)
  CKA34_06280 [cheB]/CKA34_24325 [cheB]/CKA34_27415 [cheB] -| CKA34_01725 [mcp] group (demethylation)
  CKA34_06275 [cheR]/CKA34_27410 [cheR] -> CKA34_01725 [mcp] group (methylation)
  CKA34_08520 [divJ] -> CKA34_10130 [pleD]; CKA34_10125 [divK] (phosphorylation)
  CKA34_10125 [divK] -> CKA34_08635 [pleC]/CKA34_13765 [pleC]
  CKA34_10125 [divK] -| CKA34_13375 [cckA] (indirect effect)
  CKA34_13375 [cckA] -> CKA34_16855 [chpT] (phosphorylation)
  CKA34_16855 [chpT] -| CKA34_18060 [cpdR] (phosphorylation)
  CKA34_16855 [chpT] -> CKA34_16845 [ctrA] (phosphorylation)
  CKA34_08635 [pleC]/CKA34_13765 [pleC] -> CKA34_10130 [pleD] (phosphorylation)
  CKA34_10130 [pleD] is linked to 3',5'-Cyclic diGMP (relation type not given)
  CKA34_24280 [rpfG] ..> rpoN
  CKA34_03135 [regB] -> CKA34_03130 [regA] (phosphorylation)
  CKA34_03130 [regA] => CKA34_03655 [CYC]/CKA34_15890 [CYC]/CKA34_21270 [CYC]; petA; CKA34_15630 [CYTB]; CKA34_15625 [CYC1]; CKA34_33525 [ccoP]; CKA34_20880 [cydA]/CKA34_27540 [cydA]; cydB; CKA34_20870 [cydX]/CKA34_27530 [cydX]

## Genes
  phoR (CKA34_05920): phosphate regulon sensor histidine kinase PhoR [K07636; EC 2.7.13.3]
  CKA34_02175: hypothetical protein [K07657]
  CKA34_02250: hypothetical protein [K07657]
  phoB (CKA34_05950): phosphate regulon transcriptional regulatory protein PhoB [K07657]
  CKA34_24465: alkaline phosphatase [K01077; EC 3.1.3.1]
  CKA34_18905: metallophosphoesterase [K01113; EC 3.1.3.1]
  CKA34_05925: phosphonate ABC transporter substrate-binding protein [K02040]
  pstS (CKA34_09810): phosphate ABC transporter substrate-binding protein PstS [K02040]
  CKA34_09070: phosphatase [K09474; EC 3.1.3.2]
  CKA34_03775: two-component sensor histidine kinase [K07638; EC 2.7.13.3]
  CKA34_15495: two-component sensor histidine kinase [K07638; EC 2.7.13.3]
  CKA34_15490: DNA-binding response regulator [K07659]
  CKA34_08615: serine peptidase [K04771; EC 3.4.21.107]
  CKA34_14460: serine protease [K04771; EC 3.4.21.107]
  CKA34_23215: serine protease [K04771; EC 3.4.21.107]
  CKA34_00820: efflux transporter periplasmic adaptor subunit [K07799]
  CKA34_08675: efflux transporter periplasmic adaptor subunit [K07799]
  CKA34_28510: efflux transporter periplasmic adaptor subunit [K07799]
  CKA34_00815: acriflavine resistance protein B [K07788]
  CKA34_08670: acriflavine resistance protein B [K07788]
  CKA34_00810: acriflavine resistance protein B [K07789]
  CKA34_01765: hypothetical protein [K02406]
  CKA34_02090: hypothetical protein [K02406]
  CKA34_06415: flagellin [K02406]
  CKA34_06420: flagellin [K02406]
  CKA34_06435: flagellin [K02406]
  CKA34_06440: flagellin [K02406]
  CKA34_14565: flagellin C [K02406]
  motA (CKA34_06340): flagellar motor stator protein MotA [K02556]
  CKA34_25960: two-component sensor histidine kinase [K07646; EC 2.7.13.3]
  CKA34_25965: DNA-binding response regulator [K07667]
  CKA34_25945: potassium-transporting ATPase subunit KdpA [K01546]
  kdpB (CKA34_25950): K(+)-transporting ATPase subunit B [K01547; EC 7.2.2.6]
  CKA34_25955: potassium-transporting ATPase subunit C [K01548]
  CKA34_00755: sensor histidine kinase [K07649; EC 2.7.13.3]
  CKA34_00750: DNA-binding response regulator [K07774]
  CKA34_09745: heme A synthase [K02259; EC 1.17.99.9]
  CKA34_05295: chromosomal replication initiation protein DnaA [K02313]
  CKA34_17580: hypothetical protein [K14205; EC 2.3.2.3]
  CKA34_03030: histidine kinase [K14980; EC 2.7.13.3]
  CKA34_03035: DNA-binding response regulator [K14981]
  CKA34_02675: CoA ester lyase [K01644; EC 4.1.3.34]
  CKA34_24020: MFS transporter [K08177]
  CKA34_07095: DNA-binding response regulator [K07684]
  CKA34_25040: DNA-binding response regulator [K07684]
  CKA34_01360: LuxR family transcriptional regulator [K07782]
  CKA34_21950: class C beta-lactamase [K01467; EC 3.5.2.6]
  CKA34_20225: spore coat protein U [K27078]
  CKA34_20240: spore coat protein u [K27078]
  CKA34_20230: pilus assembly protein [K07346]
  CKA34_20235: fimbrial assembly protein [K07347]
  CKA34_04345: Flp family type IVb pilin [K02651]
  CKA34_04350: Flp family type IVb pilin [K02651]
  CKA34_19105: Flp family type IVb pilin [K02651]
  cpaB (CKA34_04360): Flp pilus assembly protein CpaB [K02279]
  CKA34_04365: pilus assembly protein CpaC [K02280]
  CKA34_04375: CtpF protein [K02282]
  CKA34_04380: protein kinase [K02283; EC 7.4.2.8]
  CKA34_04385: pilus assembly protein [K12510]
  CKA34_04390: type II secretion system protein [K12511]
  CKA34_24775: hypothetical protein [K27080]
  CKA34_05445: [protein-PII] uridylyltransferase [K00990; EC 2.7.7.59]
  CKA34_12390: DUF3240 domain-containing protein [K04751]
  CKA34_12115: two-component sensor histidine kinase [K07708; EC 2.7.13.3]
  ntrC (CKA34_12120): nitrogen regulation protein NR(I) [K07712]
  CKA34_06090: glutamine synthetase [K01915; EC 6.3.1.2]
  CKA34_06620: glutamine synthetase [K01915; EC 6.3.1.2]
  CKA34_08740: glutamine synthetase [K01915; EC 6.3.1.2]
  glnA (CKA34_12385): type I glutamate--ammonia ligase [K01915; EC 6.3.1.2]
  CKA34_14950: glutamine synthetase [K01915; EC 6.3.1.2]
  glnT (CKA34_31840): type III glutamate--ammonia ligase [K01915; EC 6.3.1.2]
  CKA34_12130: PAS domain-containing sensor histidine kinase [K13598; EC 2.7.13.3]
  CKA34_12135: sigma-54-dependent Fis family transcriptional regulator [K13599]
  CKA34_00835: acetyl-CoA acetyltransferase [K00626; EC 2.3.1.9]
  CKA34_01260: acetyl-CoA acetyltransferase [K00626; EC 2.3.1.9]
  CKA34_06145: acetyl-CoA acetyltransferase [K00626; EC 2.3.1.9]
  CKA34_29715: acetyl-CoA acetyltransferase [K00626; EC 2.3.1.9]
  CKA34_20555: two-component sensor histidine kinase [K10125; EC 2.7.13.3]
  CKA34_20560: Fis family transcriptional regulator [K10126]
  CKA34_24650: Fis family transcriptional regulator [K10126]
  CKA34_20550: C4-dicarboxylate transporter DctA [K11103]
  rpoN (CKA34_05355): RNA polymerase sigma-54 factor [K03092]
  CKA34_06275: chemotaxis protein [K00575; EC 2.1.1.80]
  CKA34_27410: chemotaxis protein CheR [K00575; EC 2.1.1.80]
  CKA34_01725: methyl-accepting chemotaxis protein [K03406]
  CKA34_05550: chemotaxis protein [K03406]
  CKA34_05680: chemotaxis protein [K03406]
  CKA34_06015: methyl-accepting chemotaxis protein [K03406]
  CKA34_06250: globin-coupled sensor protein [K03406]
  CKA34_06630: methyl-accepting chemotaxis protein [K03406]
  CKA34_07390: chemotaxis protein [K03406]
  CKA34_07535: methyl-accepting chemotaxis protein [K03406]
  CKA34_19530: chemotaxis protein [K03406]
  CKA34_21935: globin-coupled sensor protein [K03406]
  CKA34_24305: methyl-accepting chemotaxis protein [K03406]
  CKA34_24310: methyl-accepting chemotaxis protein [K03406]
  CKA34_27450: methyl-accepting chemotaxis protein [K03406]
  CKA34_27465: chemotaxis protein [K03406]
  CKA34_28030: hypothetical protein [K03406]
  CKA34_30190: methyl-accepting chemotaxis protein [K03406]
  CKA34_06270: chemotaxis protein CheW [K03408]
  CKA34_14665: chemotaxis protein CheW [K03408]
  CKA34_19525: chemotaxis protein CheW [K03408]
  CKA34_24300: chemotaxis protein CheW [K03408]
  CKA34_24315: chemotaxis protein CheW [K03408]
  CKA34_27455: chemotaxis protein CheW [K03408]
  CKA34_06265: chemotaxis protein CheA [K03407; EC 2.7.13.3]
  CKA34_24295: chemotaxis protein CheA [K03407; EC 2.7.13.3]
  CKA34_06260: response regulator [K03413]
  CKA34_06285: hypothetical protein [K03413]
  CKA34_16850: hypothetical protein [K03413]
  CKA34_24290: response regulator [K03413]
  CKA34_06280: chemotaxis response regulator protein-glutamate methylesterase [K03412; EC 3.1.1.61, 3.5.1.44]
  CKA34_24325: chemotaxis response regulator protein-glutamate methylesterase [K03412; EC 3.1.1.61, 3.5.1.44]
  CKA34_27415: chemotaxis protein CheB [K03412; EC 3.1.1.61, 3.5.1.44]
  CKA34_08635: PAS domain-containing sensor histidine kinase [K07716; EC 2.7.13.3]
  CKA34_13765: two-component sensor histidine kinase [K07716; EC 2.7.13.3]
  CKA34_10130: PleD family two-component system response regulator [K02488; EC 2.7.7.65]
  CKA34_08520: two-component sensor histidine kinase [K11357; EC 2.7.13.3]
  CKA34_10125: response regulator [K11443]
  CKA34_13375: hybrid sensor histidine kinase/response regulator [K13587; EC 2.7.13.3]
  CKA34_16855: histidine phosphotransferase [K13588]
  CKA34_16845: DNA-binding response regulator [K13584]
  CKA34_18060: response regulator [K13589]
  CKA34_09335: ABC transporter substrate-binding protein [K11688]
  CKA34_18230: ABC transporter substrate-binding protein [K11688]
  CKA34_28160: ABC transporter substrate-binding protein [K11688]
  CKA34_09325: C4-dicarboxylate ABC transporter [K11689]
  CKA34_09330: C4-dicarboxylate ABC transporter [K11690]
  CKA34_28155: ABC transporter permease [K21393]
  artP (CKA34_26430): arginine transporter ATP-binding subunit [K10004; EC 7.4.2.1]
  CKA34_24280: two-component system response regulator [K13815]
  CKA34_13285: glutaminase [K01425; EC 3.5.1.2]
  CKA34_03135: two-component sensor histidine kinase [K15011; EC 2.7.13.3]
  CKA34_03130: two-component system response regulator [K15012]
  petA (CKA34_15635): ubiquinol-cytochrome c reductase iron-sulfur subunit [K00411; EC 7.1.1.8]
  CKA34_15630: cytochrome b [K00412]
  CKA34_15625: cytochrome c1 [K00413]
  CKA34_03655: cytochrome c family protein [K08738]
  CKA34_15890: cytochrome c family protein [K08738]
  CKA34_21270: cytochrome c family protein [K08738]
  CKA34_33525: cytochrome C oxidase subunit III [K00406]
  CKA34_20880: cytochrome d terminal oxidase subunit 1 [K00425; EC 7.1.1.7]
  CKA34_27540: cytochrome d terminal oxidase subunit 1 [K00425; EC 7.1.1.7]
  cydB (CKA34_20875): cytochrome d ubiquinol oxidase subunit II [K00426; EC 7.1.1.7]
  cydB (CKA34_27535): cytochrome d ubiquinol oxidase subunit II [K00426; EC 7.1.1.7]
  CKA34_20870: cytochrome bd-I oxidase subunit CydX [K00424; EC 7.1.1.7]
  CKA34_27530: cytochrome bd-I oxidase subunit CydX [K00424; EC 7.1.1.7]
  CKA34_09725: sugar ABC transporter substrate-binding protein [K01991]
  CKA34_09920: capsule biosynthesis protein [K01991]
  CKA34_20420: sugar transporter [K01991]
  CKA34_27780: capsule biosynthesis protein [K01991]
  CKA34_09730: chain-length determining protein [K16692; EC 2.7.10.3]
  CKA34_02330: UDP-N-acetylglucosamine 2-epimerase (non-hydrolyzing) [K01791; EC 5.1.3.14]
  CKA34_04485: cellulase [K01179; EC 3.2.1.4]
  CKA34_25220: endoglucanase [K01179; EC 3.2.1.4]
  CKA34_25570: glucanase [K01179; EC 3.2.1.4]

## Compounds on the reference map, across all species
Oxygen; Orthophosphate; L-Glutamate; D-Glucose; Manganese; Oxaloacetate; Zinc cation; Succinate; L-Aspartate; L-Glutamine; Copper; Nitrite; D-Glucose 6-phosphate; Fumarate; (S)-Malate; Citrate; Acetoacetate; CO; Potassium cation; Nitrate; Hydrogen; Nickel; Magnesium cation; Ubiquinone; Nitric oxide; L-Noradrenaline; Nitrogen; L-Adrenaline; Menaquinone; L-Fucose; Trimethylamine N-oxide; Bacitracin; Tetrathionate; (3R)-3-Hydroxydodecanoyl-[acyl-carrier protein]; 2-Demethylmenaquinone; Fe-enterobactin; Vancomycin; Lead; Polymyxin B; N-(3-(S)-Hydroxybutyryl)homoserine lactone; 3-Hydroxy-palmitic acid methyl ester; Ramoplanin A2; Colistin sulfate; Fe3+; AI-2; 3',5'-Cyclic diGMP; CAI-1; 12-Methyltetradecanoic acid; cis-11-Methyl-2-dodecenoic acid; AIP-1; CSP; AIP-2; AIP-3; AIP-4; AgrD1 peptide

## Related pathways
  Oxidative phosphorylation; Peptidoglycan biosynthesis; Nitrogen metabolism; Bacterial chemotaxis; Flagellar assembly; Bacterial secretion system
